Terpenoid backbone biosynthesis in Sulfolobus islandicus (strain M.16.27)
Subsystem of Path2Models BMID000000141054, a genome-scale metabolic model of Sulfolobus islandicus (strain M.16.27). It holds 15 reactions and 23 genes.
The model assigns no subsystems; reactions are grouped by the KEGG pathway of their KEGG reaction, so a group may be only a fragment of its pathway. Arrows are two-way because the pipeline did not curate directions.

1. acetyl-CoA:acetoacetyl-CoA C-acetyltransferase (thioester-hydrolysing, carboxymethyl-forming), EC 2.3.3.10, 4.1.3.5
   H(+) + CoA + (3S)-3-hydroxy-3-methylglutaryl-CoA(5-) ⇌ acetoacetyl-CoA(4-) + H2O + acetyl-CoA(4-)  (intracellular)
   Genes: M1627_RS08500 [M1627_1703]

2. Acetyl-CoA:acetyl-CoA C-acetyltransferase, EC 2.3.1.16, 2.3.1.9
   CoA + acetoacetyl-CoA(4-) ⇌ 2 acetyl-CoA(4-)  (intracellular)
   Genes: M1627_RS00860 [M1627_0173] or M1627_RS01420 [M1627_0287] or M1627_RS03370 [M1627_0683] or M1627_RS03375 [M1627_0684] or M1627_RS04055 [M1627_0820] or M1627_RS12630 [M1627_2511] or M1627_RS13775 [M1627_2741]

3. (R)-Mevalonate:NADP+ oxidoreductase (CoA acylating), EC 1.1.1.34
   2 H(+) + (3S)-3-hydroxy-3-methylglutaryl-CoA(5-) + 2 NADPH ⇌ CoA + (R)-mevalonate + 2 NADP(+)  (intracellular)
   Genes: hmgA [M1627_1700]

4. ATP:(R)-mevalonate 5-phosphotransferase, EC 2.7.1.36
   H(+) + (R)-5-phosphonatomevalonate(3-) + ADP ⇌ ATP + (R)-mevalonate  (intracellular)
   Genes: mvk [M1627_1840] or MetaCyc_GH3D_1911_MONOMER

5. (R)-Mevalonate:NAD+ oxidoreductase (CoA-acetylating), EC 1.1.1.88
   2 H(+) + 2 NADH(2-) + (3S)-3-hydroxy-3-methylglutaryl-CoA(5-) ⇌ CoA + (R)-mevalonate + 2 NAD(+)  (intracellular)
   Genes: hmgA [M1627_1700]

6. geranylgeranyl reductase, EC 1.3.1.83
   H(+) + Geranylgeranyl diphosphate + 3 NADPH ⇌ 3 NADP(+) + Phytyl diphosphate  (intracellular)
   Genes: MetaCyc_GH3D_155_MONOMER

7. Isopentenyl-diphosphate delta3-delta2-isomerase, EC 5.3.3.2
   Dimethylallyl diphosphate ⇌ Isopentenyl diphosphate  (intracellular)
   Genes: fni [M1627_2137] or MetaCyc_GH3D_2226_MONOMER

8. ATP:(R)-5-diphosphomevalonate carboxy-lyase (adding ATP; isopentenyl-diphosphate-forming), EC 4.1.1.33
   H(+) + CO(2) + ADP + Isopentenyl diphosphate + phosphate ⇌ ATP + (R)-Mevalonate-5-diphosphate  (intracellular)
   Genes: mvaD [M1627_2440] or MetaCyc_GH3D_2540_MONOMER

9. ATP:(R)-5-phosphomevalonate phosphotransferase, EC 2.7.4.2
   (R)-Mevalonate-5-diphosphate + ADP ⇌ H(+) + ATP + (R)-5-phosphonatomevalonate(3-)  (intracellular)
   Genes: M1627_RS12295 [M1627_2441]

10. GPPSYN-RXN, EC 2.5.1.1, 2.5.1.10, 2.5.1.29
   Dimethylallyl diphosphate + Isopentenyl diphosphate ⇌ Geranyl diphosphate + diphosphate(3-)  (intracellular)
   Genes: gds [M1627_2138] or MetaCyc_GH3D_2165_MONOMER

11. Geranyl-diphosphate:isopentenyl-diphosphate geranyltrans-transferase, EC 2.5.1.1, 2.5.1.10, 2.5.1.29
   Geranyl diphosphate + Isopentenyl diphosphate ⇌ diphosphate(3-) + Farnesyl diphosphate  (intracellular)
   Genes: gds [M1627_2138] or MetaCyc_GH3D_2165_MONOMER

12. trans,trans-Farnesyl-diphosphate:isopentenyl-diphosphate farnesyltranstransferase, EC 2.5.1.29
   Farnesyl diphosphate + Isopentenyl diphosphate ⇌ diphosphate(3-) + Geranylgeranyl diphosphate  (intracellular)
   Genes: gds [M1627_2138] or MetaCyc_GH3D_2227_MONOMER

13. geranylgeranyl-diphosphate:isopentenyl-diphosphate cistransferase (adding 7 isopentenyl units), EC 2.5.1.89
   H(+) + Geranylgeranyl diphosphate + 7 Isopentenyl diphosphate ⇌ 7 diphosphate(3-) + tritrans,heptacis-undecaprenyl diphosphate  (intracellular)
   Genes: uppS [M1627_2055]

14. (2E,6E)-farnesyl-diphosphate:isopentenyl-diphosphate cistransferase (adding 8 isopentenyl units), EC 2.5.1.31
   Farnesyl diphosphate + 8 Isopentenyl diphosphate ⇌ 8 diphosphate(3-) + Undecaprenyl diphosphate  (intracellular)
   Genes: MetaCyc_GH3D_2139_MONOMER

15. CTP: 2-C-Methyl-D-erythritol 4-phosphate cytidylyltransferase, EC 2.7.7.60
   H(+) + diphosphate(3-) + 4-CDP-2-C-methyl-D-erythritol(2-) ⇌ H(+) + 2-C-methyl-D-erythritol 4-phosphate(2-) + CTP(3-)  (intracellular)
   Genes: MetaCyc_GH3D_226_MONOMER

Genes: M1627_RS00860, M1627_RS01420, M1627_RS03370, M1627_RS03375, M1627_RS04055, M1627_RS12630, M1627_RS13775, M1627_RS08500, mvk, MetaCyc_GH3D_1911_MONOMER, hmgA, fni, MetaCyc_GH3D_2226_MONOMER, mvaD, MetaCyc_GH3D_2540_MONOMER, M1627_RS12295, gds, MetaCyc_GH3D_2165_MONOMER, MetaCyc_GH3D_2227_MONOMER, uppS, MetaCyc_GH3D_2139_MONOMER, MetaCyc_GH3D_226_MONOMER, MetaCyc_GH3D_155_MONOMER